GCA_900200035.1 (dienerlab/2026_strain_course): glycine betaine biosynthesis I (Gram-negative bacteria)
Organism: an organism or community that the file does not name
4 reactions and 14 genes.

- Choline + Pyrroloquinoline-quinone -> Betaine aldehyde + PQQH2 in the cytosol. Choline:(PQQ) 1-oxidoreductase (EC 1.1.99.1), encoded by FZTC01000015_1_515.
- H2O + Betaine aldehyde + NAD -> 2 H+ + NADH + BET in the cytosol. p-cumic alcohol:NAD+ oxidoreductase (EC 1.2.1.8), encoded by FZTC01000010_1_132 or FZTC01000010_1_88 or FZTC01000012_1_65 or FZTC01000014_1_61 or FZTC01000014_1_76 or FZTC01000015_1_42 or FZTC01000015_1_515 or FZTC01000015_1_516 or FZTC01000017_1_115 or FZTC01000019_1_121 or FZTC01000019_1_164 or FZTC01000019_1_171 or FZTC01000019_1_464 or FZTC01000019_1_53. KEGG R02565; MetaNetX MNXR96237.
- H2O + Betaine aldehyde + NADP <-> 2 H+ + NADPH + BET in the cytosol. p-Cumic alcohol:NADP+ oxidoreductase (EC 1.2.1.8), encoded by FZTC01000010_1_132 or FZTC01000010_1_88 or FZTC01000012_1_65 or FZTC01000014_1_61 or FZTC01000014_1_76 or FZTC01000015_1_42 or FZTC01000015_1_515 or FZTC01000015_1_516 or FZTC01000017_1_115 or FZTC01000019_1_121 or FZTC01000019_1_164 or FZTC01000019_1_171 or FZTC01000019_1_464 or FZTC01000019_1_53. KEGG R02566; MetaNetX MNXR96238.
- H2O + Betaine aldehyde + Pyrroloquinoline-quinone -> H+ + PQQH2 + BET in the cytosol. Choline 1-oxidoreductase (EC 1.1.99.1), encoded by FZTC01000015_1_515.

Genes: FZTC01000010_1_132, FZTC01000010_1_88, FZTC01000012_1_65, FZTC01000014_1_61, FZTC01000014_1_76, FZTC01000015_1_42, FZTC01000015_1_515, FZTC01000015_1_516, FZTC01000017_1_115, FZTC01000019_1_121, FZTC01000019_1_164, FZTC01000019_1_171, FZTC01000019_1_464, FZTC01000019_1_53